One subsystem of Listeria_grayi_DSM_20601 (opencobra/cobratoolbox), a genome-scale metabolic model of Listeria grayi DSM 20601: 13 reactions and 14 genes.

- D-ribulose 5-phosphate(2-) → 3,4-dihydroxy-2-butanone 4-phosphate + Formate + H+ in the cytosol. 3,4-Dihydroxy-2-butanone-4-phosphate synthase (EC 4.1.99.12), encoded by 525367.9.peg.1005.
- 4-(1-D-Ribitylamino)-5-aminouracil + 3,4-dihydroxy-2-butanone 4-phosphate → 6,7-Dimethyl-8-(1-D-ribityl)lumazine + 2 H2O + phosphate in the cytosol. riboflavin synthase (EC 2.5.1.78, 2.5.1.9), encoded by 525367.9.peg.1006.
- 2 6,7-Dimethyl-8-(1-D-ribityl)lumazine → 4-(1-D-Ribitylamino)-5-aminouracil + Riboflavin in the cytosol. riboflavin synthase (EC 2.5.1.9), encoded by 525367.9.peg.1004.
- ATP + Riboflavin → ADP + FMN + H+ in the cytosol. Riboflavin Kinase (EC 2.7.1.26), encoded by 525367.9.peg.572 or 525367.9.peg.764.
- ATP + FMN + H+ → FAD + Diphosphate in the cytosol. FMN Adenylyltransferase (EC 2.7.7.2), encoded by 525367.9.peg.572 or 525367.9.peg.764.
- FMN + H+ + NADH → Reduced FMN + NAD+ in the cytosol. FMN reductase (EC 1.5.1.-, 1.5.1.36, 1.5.1.39), encoded by 525367.9.peg.1334 or 525367.9.peg.1348.
- FMN + H+ + NADPH → Reduced FMN + NADP+ in the cytosol. FMN reductase (EC 1.5.1.-, 1.5.1.38, 1.5.1.39), encoded by 525367.9.peg.1334 or 525367.9.peg.1348 or 525367.9.peg.1932.
- 4 Fe2+ + 4 H+ + O2 → 4 Fe3+ + 2 H2O in the cytosol. Ferroxidase (EC 1.16.3.1), encoded by 525367.9.peg.952.
- GTP + 3 H2O → 2,5-Diamino-6-hydroxy-4-(5-phosphoribosylamino)-pyrimidine + Formate + 2 H+ + Diphosphate in the cytosol. GTP cyclohydrolase II, encoded by 525367.9.peg.1005.
- 2,5-Diamino-6-hydroxy-4-(5-phosphoribosylamino)-pyrimidine + H2O + H+ → 5-Amino-6-(5-phosphoribosylamino)uracil + Ammonium in the cytosol. diaminohydroxyphosphoribosylaminopyrimidine deaminase, encoded by 525367.9.peg.1003.
- 5-Amino-6-(5-phosphoribosylamino)uracil + H+ + NADPH → 5-Amino-6-(5-phosphoribitylamino)uracil + NADP+ in the cytosol. 5-amino-6-(5-phosphoribosylamino)uracil reductase (EC 1.1.1.193), encoded by 525367.9.peg.1003.
- 5-Amino-6-(5-phosphoribitylamino)uracil + H2O → 4-(1-D-Ribitylamino)-5-aminouracil + phosphate in the cytosol. pyrimidine phosphatase (EC 3.1.3.-, 3.1.3.104), no gene assigned.
- ATP + GTP → AMP + Guanosine 3-diphosphate 5-triphosphate + H+ in the cytosol. GTP diphosphokinase (EC 2.7.6.5), encoded by 525367.9.peg.1555 or 525367.9.peg.1569 or 525367.9.peg.364 or 525367.9.peg.978.

Subsystem: Vitamin B2 metabolism